Valine, leucine and isoleucine degradation in an organism or community that the file does not name
Subsystem of SRR9275262.asm1 (Gibbons-Lab/2021_microbiome_course_data), a genome-scale metabolic model of an organism or community that the file does not name. It holds 8 reactions and 5 genes.
The model file names no subsystems; reactions are grouped by the subsystem or pathway that their identifiers have in BiGG, VMH, KEGG or MetaCyc, so a group may be only a fragment of its pathway.

reaction | equation | compartment | EC | gene rule | PMID
ECOAH9ir: 2 Methylprop 2 enoyl CoA  2 Methylbut 2 enoyl CoA | Trans-2-Methylbut-2-enoyl-CoA + H2O → (S)-3-Hydroxy-2-methylbutyryl-CoA | cytosol | 4.2.1.17 | k141_98_101 | -
HACD9: 3 hydroxyacyl CoA dehydrogenase  2 Methylacetoacetyl CoA | (S)-3-Hydroxy-2-methylbutyryl-CoA + NAD+ ⇌ 2-Methyl-3-acetoacetyl-CoA + H+ + NADH | cytosol | 1.1.1.178, 1.1.1.35 | k141_154_31 | -
MACCOAT: 2-Methylacetyl-CoA thiolase | 2-Methyl-3-acetoacetyl-CoA + CoA → Acetyl-CoA + Propanoyl-CoA | cytosol | 2.3.1.16, 2.3.1.9 | - | -
MCCC: Methylcrotonoyl-CoA carboxylase | 3-Methylbut-2-enoyl-CoA + ATP + Bicarbonate → 3-Methylglutaconyl-CoA + ADP + H+ + Phosphate | cytosol | 6.4.1.4 | k141_86_2 | -
MGCH: Methylglutaconyl-CoA hydratase | 3-Methylglutaconyl-CoA + H2O ⇌ Hydroxymethylglutaryl CoA | cytosol | 4.2.1.18 | - | -
OIVD1r: 2-oxoisovalerate dehydrogenase (acylating; 4-methyl-2-oxopentaoate) | 4-Methyl-2-oxopentanoate + CoA + NAD+ ⇌ CO2 + Isovaleryl-CoA + NADH | cytosol | 1.2.1.25 | k141_12_226 or (k141_12_226 and k141_154_13) | -
OIVD2: 2-oxoisovalerate dehydrogenase (acylating; 3-methyl-2-oxobutanoate) | 3-Methyl-2-oxobutanoate + CoA + NAD+ → CO2 + Isobutyryl-CoA + NADH | cytosol | 1.2.1.25 | k141_12_226 or (k141_12_226 and k141_154_13) | -
OIVD3: 2-oxoisovalerate dehydrogenase (acylating; 3-methyl-2-oxopentanoate) | (S)-3-Methyl-2-oxopentanoate + CoA + NAD+ → 2-Methylbutanoyl-CoA + CO2 + NADH | cytosol | 1.2.1.25 | k141_12_226 or (k141_12_226 and k141_154_13) | -